# Fatty acid metabolism - Buttiauxella ferragutiae
KEGG pathway bft01212
Organism: Buttiauxella ferragutiae (Prokaryotes > Bacteria > Enterobacteria > Buttiauxella)
Derived from the reference map by orthology, which does not show that the pathway is active here.
Class: Pathway map

Fatty acid biosynthesis, elongation (module M00083, complete in this genome)
1. Acetyl-[acyl-carrier protein] + Malonyl-[acyl-carrier protein] => Acetoacetyl-[acp]. Acetyl-[acyl-carrier protein] + Malonyl-[acyl-carrier protein] <=> Acetoacetyl-[acp] + CO2 + Acyl-carrier protein (R04355, EC 2.3.1.179, 2.3.1.41). Catalysed by 3-oxoacyl-[acyl-carrier-protein] synthase I: fabB (MNO13_06700), MNO13_15900; 3-oxoacyl-[acyl-carrier-protein] synthase II: fabF (MNO13_15540), MNO13_15885.
2. Acetoacetyl-[acp] => (3R)-3-Hydroxybutanoyl-[acyl-carrier protein]. (3R)-3-Hydroxybutanoyl-[acyl-carrier protein] + NADP+ <=> Acetoacetyl-[acp] + NADPH + H+ (R04533, EC 1.1.1.100). Catalysed by 3-oxoacyl-[acyl-carrier protein] reductase: MNO13_06510, fabG (MNO13_15550), MNO13_15890.
3. (3R)-3-Hydroxybutanoyl-[acyl-carrier protein] => But-2-enoyl-[acyl-carrier protein]. (3R)-3-Hydroxybutanoyl-[acyl-carrier protein] <=> But-2-enoyl-[acyl-carrier protein] + H2O (R04428, EC 4.2.1.59). Catalysed by 3-hydroxyacyl-[acyl-carrier protein] dehydratase / trans-2-decenoyl-[acyl-carrier protein] isomerase: fabA (MNO13_16500); 3-hydroxyacyl-[acyl-carrier-protein] dehydratase: fabZ (MNO13_19740).
4. But-2-enoyl-[acyl-carrier protein] => Butyryl-[acp]. Butyryl-[acp] + NAD+ <=> But-2-enoyl-[acyl-carrier protein] + NADH + H+ (R04429, EC 1.3.1.9). Catalysed by enoyl-[acyl-carrier protein] reductase I: fabI (MNO13_11870). Alternatively: Butyryl-[acp] + NADP+ <=> But-2-enoyl-[acyl-carrier protein] + NADPH + H+ (R04430, EC 1.3.1.10). Catalysed by enoyl-[acyl-carrier protein] reductase I: fabI.
5. Butyryl-[acp] + Malonyl-[acyl-carrier protein] => 3-Oxohexanoyl-[acp]. Butyryl-[acp] + Malonyl-[acyl-carrier protein] <=> 3-Oxohexanoyl-[acp] + CO2 + Acyl-carrier protein (R04952, EC 2.3.1.179, 2.3.1.41). Catalysed by 3-oxoacyl-[acyl-carrier-protein] synthase I: fabB, MNO13_15900; 3-oxoacyl-[acyl-carrier-protein] synthase II: fabF, MNO13_15885.
6. 3-Oxohexanoyl-[acp] => (3R)-3-Hydroxyhexanoyl-[acyl-carrier protein]. (3R)-3-Hydroxyhexanoyl-[acyl-carrier protein] + NADP+ <=> 3-Oxohexanoyl-[acp] + NADPH + H+ (R04953, EC 1.1.1.100). Catalysed by 3-oxoacyl-[acyl-carrier protein] reductase: MNO13_06510, fabG, MNO13_15890.
7. (3R)-3-Hydroxyhexanoyl-[acyl-carrier protein] => trans-Hex-2-enoyl-[acp]. (3R)-3-Hydroxyhexanoyl-[acyl-carrier protein] <=> trans-Hex-2-enoyl-[acp] + H2O (R04954, EC 4.2.1.59). Catalysed by 3-hydroxyacyl-[acyl-carrier protein] dehydratase / trans-2-decenoyl-[acyl-carrier protein] isomerase: fabA; 3-hydroxyacyl-[acyl-carrier-protein] dehydratase: fabZ.
8. trans-Hex-2-enoyl-[acp] => Hexanoyl-[acp]. Hexanoyl-[acp] + NAD+ <=> trans-Hex-2-enoyl-[acp] + NADH + H+ (R04955, EC 1.3.1.9). Catalysed by enoyl-[acyl-carrier protein] reductase I: fabI. Alternatively: Hexanoyl-[acp] + NADP+ <=> trans-Hex-2-enoyl-[acp] + NADPH + H+ (R04956, EC 1.3.1.10). Catalysed by enoyl-[acyl-carrier protein] reductase I: fabI.
9. Hexanoyl-[acp] + Malonyl-[acyl-carrier protein] => 3-Oxooctanoyl-[acp]. Hexanoyl-[acp] + Malonyl-[acyl-carrier protein] <=> 3-Oxooctanoyl-[acp] + CO2 + Acyl-carrier protein (R04957, EC 2.3.1.179, 2.3.1.41). Catalysed by 3-oxoacyl-[acyl-carrier-protein] synthase I: fabB, MNO13_15900; 3-oxoacyl-[acyl-carrier-protein] synthase II: fabF, MNO13_15885.
10. 3-Oxooctanoyl-[acp] => (3R)-3-Hydroxyoctanoyl-[acyl-carrier protein]. (3R)-3-Hydroxyoctanoyl-[acyl-carrier protein] + NADP+ <=> 3-Oxooctanoyl-[acp] + NADPH + H+ (R04536, EC 1.1.1.100). Catalysed by 3-oxoacyl-[acyl-carrier protein] reductase: MNO13_06510, fabG, MNO13_15890.
11. (3R)-3-Hydroxyoctanoyl-[acyl-carrier protein] => trans-Oct-2-enoyl-[acp]. (3R)-3-Hydroxyoctanoyl-[acyl-carrier protein] <=> trans-Oct-2-enoyl-[acp] + H2O (R04537, EC 4.2.1.59). Catalysed by 3-hydroxyacyl-[acyl-carrier protein] dehydratase / trans-2-decenoyl-[acyl-carrier protein] isomerase: fabA; 3-hydroxyacyl-[acyl-carrier-protein] dehydratase: fabZ.
12. trans-Oct-2-enoyl-[acp] => Octanoyl-[acp]. Octanoyl-[acp] + NAD+ <=> trans-Oct-2-enoyl-[acp] + NADH + H+ (R04958, EC 1.3.1.9). Catalysed by enoyl-[acyl-carrier protein] reductase I: fabI. Alternatively: Octanoyl-[acp] + NADP+ <=> trans-Oct-2-enoyl-[acp] + NADPH + H+ (R04959, EC 1.3.1.10). Catalysed by enoyl-[acyl-carrier protein] reductase I: fabI.
13. Octanoyl-[acp] + Malonyl-[acyl-carrier protein] => 3-Oxodecanoyl-[acp]. Octanoyl-[acp] + Malonyl-[acyl-carrier protein] <=> 3-Oxodecanoyl-[acp] + CO2 + Acyl-carrier protein (R04960, EC 2.3.1.179, 2.3.1.41). Catalysed by 3-oxoacyl-[acyl-carrier-protein] synthase I: fabB, MNO13_15900; 3-oxoacyl-[acyl-carrier-protein] synthase II: fabF, MNO13_15885.
14. 3-Oxodecanoyl-[acp] => (3R)-3-Hydroxydecanoyl-[acyl-carrier protein]. (3R)-3-Hydroxydecanoyl-[acyl-carrier protein] + NADP+ <=> 3-Oxodecanoyl-[acp] + NADPH (R04534, EC 1.1.1.100). Catalysed by 3-oxoacyl-[acyl-carrier protein] reductase: MNO13_06510, fabG, MNO13_15890.
15. (3R)-3-Hydroxydecanoyl-[acyl-carrier protein] => trans-Dec-2-enoyl-[acp]. (3R)-3-Hydroxydecanoyl-[acyl-carrier protein] <=> trans-Dec-2-enoyl-[acp] + H2O (R04535, EC 4.2.1.59). Catalysed by 3-hydroxyacyl-[acyl-carrier protein] dehydratase / trans-2-decenoyl-[acyl-carrier protein] isomerase: fabA; 3-hydroxyacyl-[acyl-carrier-protein] dehydratase: fabZ.
16. trans-Dec-2-enoyl-[acp] => Decanoyl-[acp]. Decanoyl-[acp] + NAD+ <=> trans-Dec-2-enoyl-[acp] + NADH + H+ (R04961, EC 1.3.1.9). Catalysed by enoyl-[acyl-carrier protein] reductase I: fabI. Alternatively: Decanoyl-[acp] + NADP+ <=> trans-Dec-2-enoyl-[acp] + NADPH + H+ (R04962, EC 1.3.1.10). Catalysed by enoyl-[acyl-carrier protein] reductase I: fabI.
17. Decanoyl-[acp] + Malonyl-[acyl-carrier protein] => 3-Oxododecanoyl-[acp]. Decanoyl-[acp] + Malonyl-[acyl-carrier protein] <=> 3-Oxododecanoyl-[acp] + CO2 + Acyl-carrier protein (R04963, EC 2.3.1.179, 2.3.1.41). Catalysed by 3-oxoacyl-[acyl-carrier-protein] synthase I: fabB, MNO13_15900; 3-oxoacyl-[acyl-carrier-protein] synthase II: fabF, MNO13_15885.
18. 3-Oxododecanoyl-[acp] => (3R)-3-Hydroxydodecanoyl-[acyl-carrier protein]. (3R)-3-Hydroxydodecanoyl-[acyl-carrier protein] + NADP+ <=> 3-Oxododecanoyl-[acp] + NADPH + H+ (R04964, EC 1.1.1.100). Catalysed by 3-oxoacyl-[acyl-carrier protein] reductase: MNO13_06510, fabG, MNO13_15890.
19. (3R)-3-Hydroxydodecanoyl-[acyl-carrier protein] => trans-Dodec-2-enoyl-[acp]. (3R)-3-Hydroxydodecanoyl-[acyl-carrier protein] <=> trans-Dodec-2-enoyl-[acp] + H2O (R04965, EC 4.2.1.59). Catalysed by 3-hydroxyacyl-[acyl-carrier protein] dehydratase / trans-2-decenoyl-[acyl-carrier protein] isomerase: fabA; 3-hydroxyacyl-[acyl-carrier-protein] dehydratase: fabZ.
20. trans-Dodec-2-enoyl-[acp] => Dodecanoyl-[acyl-carrier protein]. Dodecanoyl-[acyl-carrier protein] + NAD+ <=> trans-Dodec-2-enoyl-[acp] + NADH + H+ (R04724, EC 1.3.1.9). Catalysed by enoyl-[acyl-carrier protein] reductase I: fabI. Alternatively: Dodecanoyl-[acyl-carrier protein] + NADP+ <=> trans-Dodec-2-enoyl-[acp] + NADPH + H+ (R04725, EC 1.3.1.10). Catalysed by enoyl-[acyl-carrier protein] reductase I: fabI.
21. Dodecanoyl-[acyl-carrier protein] + Malonyl-[acyl-carrier protein] => 3-Oxotetradecanoyl-[acp]. Dodecanoyl-[acyl-carrier protein] + Malonyl-[acyl-carrier protein] <=> 3-Oxotetradecanoyl-[acp] + CO2 + Acyl-carrier protein (R04726, EC 2.3.1.179, 2.3.1.41). Catalysed by 3-oxoacyl-[acyl-carrier-protein] synthase I: fabB, MNO13_15900; 3-oxoacyl-[acyl-carrier-protein] synthase II: fabF, MNO13_15885.
22. 3-Oxotetradecanoyl-[acp] => (3R)-3-Hydroxytetradecanoyl-[acyl-carrier protein]. (3R)-3-Hydroxytetradecanoyl-[acyl-carrier protein] + NADP+ <=> 3-Oxotetradecanoyl-[acp] + NADPH + H+ (R04566, EC 1.1.1.100). Catalysed by 3-oxoacyl-[acyl-carrier protein] reductase: MNO13_06510, fabG, MNO13_15890.
23. (3R)-3-Hydroxytetradecanoyl-[acyl-carrier protein] => trans-Tetradec-2-enoyl-[acp]. (3R)-3-Hydroxytetradecanoyl-[acyl-carrier protein] <=> trans-Tetradec-2-enoyl-[acp] + H2O (R04568, EC 4.2.1.59). Catalysed by 3-hydroxyacyl-[acyl-carrier protein] dehydratase / trans-2-decenoyl-[acyl-carrier protein] isomerase: fabA; 3-hydroxyacyl-[acyl-carrier-protein] dehydratase: fabZ.
24. trans-Tetradec-2-enoyl-[acp] => Tetradecanoyl-[acp]. Tetradecanoyl-[acp] + NAD+ <=> trans-Tetradec-2-enoyl-[acp] + NADH + H+ (R04966, EC 1.3.1.9). Catalysed by enoyl-[acyl-carrier protein] reductase I: fabI. Alternatively: Tetradecanoyl-[acp] + NADP+ <=> trans-Tetradec-2-enoyl-[acp] + NADPH + H+ (R04967, EC 1.3.1.10). Catalysed by enoyl-[acyl-carrier protein] reductase I: fabI.
25. Tetradecanoyl-[acp] + Malonyl-[acyl-carrier protein] => 3-Oxohexadecanoyl-[acp]. Tetradecanoyl-[acp] + Malonyl-[acyl-carrier protein] <=> 3-Oxohexadecanoyl-[acp] + CO2 + Acyl-carrier protein (R04968, EC 2.3.1.179, 2.3.1.41). Catalysed by 3-oxoacyl-[acyl-carrier-protein] synthase I: fabB, MNO13_15900; 3-oxoacyl-[acyl-carrier-protein] synthase II: fabF, MNO13_15885.
26. 3-Oxohexadecanoyl-[acp] => (3R)-3-Hydroxypalmitoyl-[acyl-carrier protein]. (3R)-3-Hydroxypalmitoyl-[acyl-carrier protein] + NADP+ <=> 3-Oxohexadecanoyl-[acp] + NADPH + H+ (R04543, EC 1.1.1.100). Catalysed by 3-oxoacyl-[acyl-carrier protein] reductase: MNO13_06510, fabG, MNO13_15890.
27. (3R)-3-Hydroxypalmitoyl-[acyl-carrier protein] => trans-Hexadec-2-enoyl-[acp]. (3R)-3-Hydroxypalmitoyl-[acyl-carrier protein] <=> trans-Hexadec-2-enoyl-[acp] + H2O (R04544, EC 4.2.1.59). Catalysed by 3-hydroxyacyl-[acyl-carrier protein] dehydratase / trans-2-decenoyl-[acyl-carrier protein] isomerase: fabA; 3-hydroxyacyl-[acyl-carrier-protein] dehydratase: fabZ.
28. trans-Hexadec-2-enoyl-[acp] => Hexadecanoyl-[acp]. Hexadecanoyl-[acp] + NAD+ <=> trans-Hexadec-2-enoyl-[acp] + NADH + H+ (R04969, EC 1.3.1.9). Catalysed by enoyl-[acyl-carrier protein] reductase I: fabI. Alternatively: Hexadecanoyl-[acp] + NADP+ <=> trans-Hexadec-2-enoyl-[acp] + NADPH + H+ (R04970, EC 1.3.1.10). Catalysed by enoyl-[acyl-carrier protein] reductase I: fabI.

beta-Oxidation (module M00087, complete in this genome)
1. Palmitoyl-CoA => trans-Hexadec-2-enoyl-CoA. Palmitoyl-CoA + FAD <=> trans-Hexadec-2-enoyl-CoA + FADH2 (R01279, EC 1.3.99.-). Catalysed by acyl-CoA dehydrogenase: fadE (MNO13_19475).
2. trans-Hexadec-2-enoyl-CoA <=> (S)-3-Hydroxyhexadecanoyl-CoA. (S)-3-Hydroxyhexadecanoyl-CoA <=> trans-Hexadec-2-enoyl-CoA + H2O (R04738, EC 4.2.1.17). Catalysed by enoyl-CoA hydratase: MNO13_12390; 3-hydroxyacyl-CoA dehydrogenase / enoyl-CoA hydratase / 3-hydroxybutyryl-CoA epimerase: fadJ (MNO13_06650); 3-hydroxyacyl-CoA dehydrogenase / enoyl-CoA hydratase / 3-hydroxybutyryl-CoA epimerase / enoyl-CoA isomerase: fadB (MNO13_23255).
3. (S)-3-Hydroxyhexadecanoyl-CoA <=> 3-Oxopalmitoyl-CoA. (S)-3-Hydroxyhexadecanoyl-CoA + NAD+ <=> 3-Oxopalmitoyl-CoA + NADH + H+ (R04737, EC 1.1.1.35). Catalysed by 3-hydroxyacyl-CoA dehydrogenase / enoyl-CoA hydratase / 3-hydroxybutyryl-CoA epimerase: fadJ; 3-hydroxyacyl-CoA dehydrogenase / enoyl-CoA hydratase / 3-hydroxybutyryl-CoA epimerase / enoyl-CoA isomerase: fadB.
4. 3-Oxopalmitoyl-CoA <=> Tetradecanoyl-CoA + Acetyl-CoA. Tetradecanoyl-CoA + Acetyl-CoA <=> CoA + 3-Oxopalmitoyl-CoA (R03991, EC 2.3.1.16). Catalysed by acetyl-CoA acyltransferase: fadI (MNO13_06645), fadA (MNO13_23260).
5. Tetradecanoyl-CoA => trans-Tetradec-2-enoyl-CoA. Tetradecanoyl-CoA + FAD <=> trans-Tetradec-2-enoyl-CoA + FADH2 (R03990, EC 1.3.99.-). Catalysed by acyl-CoA dehydrogenase: fadE.
6. trans-Tetradec-2-enoyl-CoA <=> (S)-3-Hydroxytetradecanoyl-CoA. (S)-3-Hydroxytetradecanoyl-CoA <=> trans-Tetradec-2-enoyl-CoA + H2O (R04740, EC 4.2.1.17). Catalysed by enoyl-CoA hydratase: MNO13_12390; 3-hydroxyacyl-CoA dehydrogenase / enoyl-CoA hydratase / 3-hydroxybutyryl-CoA epimerase: fadJ; 3-hydroxyacyl-CoA dehydrogenase / enoyl-CoA hydratase / 3-hydroxybutyryl-CoA epimerase / enoyl-CoA isomerase: fadB.
7. (S)-3-Hydroxytetradecanoyl-CoA <=> 3-Oxotetradecanoyl-CoA. (S)-3-Hydroxytetradecanoyl-CoA + NAD+ <=> 3-Oxotetradecanoyl-CoA + NADH (R04739, EC 1.1.1.35). Catalysed by 3-hydroxyacyl-CoA dehydrogenase / enoyl-CoA hydratase / 3-hydroxybutyryl-CoA epimerase: fadJ; 3-hydroxyacyl-CoA dehydrogenase / enoyl-CoA hydratase / 3-hydroxybutyryl-CoA epimerase / enoyl-CoA isomerase: fadB.
8. 3-Oxotetradecanoyl-CoA <=> Lauroyl-CoA + Acetyl-CoA. Lauroyl-CoA + Acetyl-CoA <=> CoA + 3-Oxotetradecanoyl-CoA (R03858, EC 2.3.1.16). Catalysed by acetyl-CoA acyltransferase: fadI, fadA.
9. Lauroyl-CoA => 2-trans-Dodecenoyl-CoA. Lauroyl-CoA + FAD <=> 2-trans-Dodecenoyl-CoA + FADH2 (R03857, EC 1.3.99.-). Catalysed by acyl-CoA dehydrogenase: fadE.
10. 2-trans-Dodecenoyl-CoA <=> (S)-3-Hydroxydodecanoyl-CoA. (S)-3-Hydroxydodecanoyl-CoA <=> 2-trans-Dodecenoyl-CoA + H2O (R04170, EC 4.2.1.17). Catalysed by enoyl-CoA hydratase: MNO13_12390; 3-hydroxyacyl-CoA dehydrogenase / enoyl-CoA hydratase / 3-hydroxybutyryl-CoA epimerase: fadJ; 3-hydroxyacyl-CoA dehydrogenase / enoyl-CoA hydratase / 3-hydroxybutyryl-CoA epimerase / enoyl-CoA isomerase: fadB.
11. (S)-3-Hydroxydodecanoyl-CoA <=> 3-Oxododecanoyl-CoA. (S)-3-Hydroxydodecanoyl-CoA + NAD+ <=> 3-Oxododecanoyl-CoA + NADH + H+ (R04741, EC 1.1.1.35). Catalysed by 3-hydroxyacyl-CoA dehydrogenase / enoyl-CoA hydratase / 3-hydroxybutyryl-CoA epimerase: fadJ; 3-hydroxyacyl-CoA dehydrogenase / enoyl-CoA hydratase / 3-hydroxybutyryl-CoA epimerase / enoyl-CoA isomerase: fadB.
12. 3-Oxododecanoyl-CoA <=> Decanoyl-CoA + Acetyl-CoA. Decanoyl-CoA + Acetyl-CoA <=> CoA + 3-Oxododecanoyl-CoA (R04742, EC 2.3.1.16). Catalysed by acetyl-CoA acyltransferase: fadI, fadA.
13. Decanoyl-CoA => trans-Dec-2-enoyl-CoA. Decanoyl-CoA + FAD <=> trans-Dec-2-enoyl-CoA + FADH2 (R04754, EC 1.3.99.-). Catalysed by acyl-CoA dehydrogenase: fadE.
14. trans-Dec-2-enoyl-CoA <=> (S)-Hydroxydecanoyl-CoA. (S)-Hydroxydecanoyl-CoA <=> trans-Dec-2-enoyl-CoA + H2O (R04744, EC 4.2.1.17). Catalysed by enoyl-CoA hydratase: MNO13_12390; 3-hydroxyacyl-CoA dehydrogenase / enoyl-CoA hydratase / 3-hydroxybutyryl-CoA epimerase: fadJ; 3-hydroxyacyl-CoA dehydrogenase / enoyl-CoA hydratase / 3-hydroxybutyryl-CoA epimerase / enoyl-CoA isomerase: fadB.
15. (S)-Hydroxydecanoyl-CoA <=> 3-Oxodecanoyl-CoA. Reaction R04743. No gene is listed for this step.
16. 3-Oxodecanoyl-CoA <=> Octanoyl-CoA + Acetyl-CoA. Octanoyl-CoA + Acetyl-CoA <=> CoA + 3-Oxodecanoyl-CoA (R03778, EC 2.3.1.16). Catalysed by acetyl-CoA acyltransferase: fadI, fadA.
17. Octanoyl-CoA => trans-Oct-2-enoyl-CoA. Octanoyl-CoA + FAD <=> trans-Oct-2-enoyl-CoA + FADH2 (R03777, EC 1.3.99.-). Catalysed by acyl-CoA dehydrogenase: fadE.
18. trans-Oct-2-enoyl-CoA <=> (S)-3-Hydroxyoctanoyl-CoA. (S)-3-Hydroxyoctanoyl-CoA <=> trans-Oct-2-enoyl-CoA + H2O (R04746, EC 4.2.1.17). Catalysed by enoyl-CoA hydratase: MNO13_12390; 3-hydroxyacyl-CoA dehydrogenase / enoyl-CoA hydratase / 3-hydroxybutyryl-CoA epimerase: fadJ; 3-hydroxyacyl-CoA dehydrogenase / enoyl-CoA hydratase / 3-hydroxybutyryl-CoA epimerase / enoyl-CoA isomerase: fadB.
19. (S)-3-Hydroxyoctanoyl-CoA <=> 3-Oxooctanoyl-CoA. (S)-3-Hydroxyoctanoyl-CoA + NAD+ <=> 3-Oxooctanoyl-CoA + NADH + H+ (R04745, EC 1.1.1.35). Catalysed by 3-hydroxyacyl-CoA dehydrogenase / enoyl-CoA hydratase / 3-hydroxybutyryl-CoA epimerase: fadJ; 3-hydroxyacyl-CoA dehydrogenase / enoyl-CoA hydratase / 3-hydroxybutyryl-CoA epimerase / enoyl-CoA isomerase: fadB.
20. 3-Oxooctanoyl-CoA <=> Hexanoyl-CoA + Acetyl-CoA. Hexanoyl-CoA + Acetyl-CoA <=> CoA + 3-Oxooctanoyl-CoA (R04747, EC 2.3.1.16). Catalysed by acetyl-CoA acyltransferase: fadI, fadA.
21. Hexanoyl-CoA => trans-Hex-2-enoyl-CoA. Hexanoyl-CoA + FAD <=> trans-Hex-2-enoyl-CoA + FADH2 (R04751, EC 1.3.99.-). Catalysed by acyl-CoA dehydrogenase: fadE.
22. trans-Hex-2-enoyl-CoA <=> (S)-Hydroxyhexanoyl-CoA. (S)-Hydroxyhexanoyl-CoA <=> trans-Hex-2-enoyl-CoA + H2O (R04749, EC 4.2.1.17). Catalysed by enoyl-CoA hydratase: MNO13_12390; 3-hydroxyacyl-CoA dehydrogenase / enoyl-CoA hydratase / 3-hydroxybutyryl-CoA epimerase: fadJ; 3-hydroxyacyl-CoA dehydrogenase / enoyl-CoA hydratase / 3-hydroxybutyryl-CoA epimerase / enoyl-CoA isomerase: fadB.
23. (S)-Hydroxyhexanoyl-CoA <=> 3-Oxohexanoyl-CoA. (S)-Hydroxyhexanoyl-CoA + NAD+ <=> 3-Oxohexanoyl-CoA + NADH + H+ (R04748, EC 1.1.1.35). Catalysed by 3-hydroxyacyl-CoA dehydrogenase / enoyl-CoA hydratase / 3-hydroxybutyryl-CoA epimerase: fadJ; 3-hydroxyacyl-CoA dehydrogenase / enoyl-CoA hydratase / 3-hydroxybutyryl-CoA epimerase / enoyl-CoA isomerase: fadB.
24. 3-Oxohexanoyl-CoA <=> Butanoyl-CoA + Acetyl-CoA. Acetyl-CoA + Butanoyl-CoA <=> CoA + 3-Oxohexanoyl-CoA (R01177, EC 2.3.1.16, 2.3.1.9). Catalysed by acetyl-CoA C-acetyltransferase: MNO13_04160; acetyl-CoA acyltransferase: fadI, fadA.
25. Butanoyl-CoA <=> Crotonoyl-CoA. Butanoyl-CoA + FAD <=> FADH2 + Crotonoyl-CoA (R01175, EC 1.3.99.-). Catalysed by acyl-CoA dehydrogenase: fadE.
26. Crotonoyl-CoA <=> (S)-3-Hydroxybutanoyl-CoA. (S)-3-Hydroxybutanoyl-CoA <=> Crotonoyl-CoA + H2O (R03026, EC 4.2.1.17). Catalysed by enoyl-CoA hydratase: MNO13_12390; 3-hydroxyacyl-CoA dehydrogenase / enoyl-CoA hydratase / 3-hydroxybutyryl-CoA epimerase: fadJ; 3-hydroxyacyl-CoA dehydrogenase / enoyl-CoA hydratase / 3-hydroxybutyryl-CoA epimerase / enoyl-CoA isomerase: fadB.
27. (S)-3-Hydroxybutanoyl-CoA <=> Acetoacetyl-CoA. (S)-3-Hydroxybutanoyl-CoA + NAD+ <=> Acetoacetyl-CoA + NADH + H+ (R01975, EC 1.1.1.35). Catalysed by 3-hydroxyacyl-CoA dehydrogenase / enoyl-CoA hydratase / 3-hydroxybutyryl-CoA epimerase: fadJ; 3-hydroxyacyl-CoA dehydrogenase / enoyl-CoA hydratase / 3-hydroxybutyryl-CoA epimerase / enoyl-CoA isomerase: fadB.
28. Acetoacetyl-CoA <=> Acetyl-CoA. 2 Acetyl-CoA <=> CoA + Acetoacetyl-CoA (R00238, EC 2.3.1.16, 2.3.1.9). Catalysed by acetyl-CoA C-acetyltransferase: MNO13_04160; acetyl-CoA acyltransferase: fadI, fadA.

Fatty acid biosynthesis, initiation (module M00082, complete in this genome)
1. Acetyl-CoA => Malonyl-CoA. ATP + Acetyl-CoA + HCO3- <=> ADP + Orthophosphate + Malonyl-CoA (R00742, EC 6.4.1.2). Catalysed by acetyl-CoA carboxylase, biotin carboxylase subunit: accC (MNO13_02130); acetyl-CoA carboxylase carboxyl transferase subunit alpha: accA (MNO13_19715); acetyl-CoA carboxylase carboxyl transferase subunit beta: accD (MNO13_06775); acetyl-CoA carboxylase biotin carboxyl carrier protein: accB (MNO13_02135); acetyl-CoA/propionyl-CoA/long-chain acyl-CoA carboxylase, biotin carboxylase, biotin carboxyl carrier protein: MNO13_04955.
2. Malonyl-CoA => Malonyl-[acyl-carrier protein]. Malonyl-CoA + Acyl-carrier protein <=> CoA + Malonyl-[acyl-carrier protein] (R01626, EC 2.3.1.39). Catalysed by [acyl-carrier-protein] S-malonyltransferase: fabD (MNO13_15555).
3. From the substrate of step 1: Acetyl-CoA => Acetyl-[acyl-carrier protein]. Reaction R01624. No gene is listed for this step.
4. Acetyl-[acyl-carrier protein] + Malonyl-[acyl-carrier protein] => Acetoacetyl-[acp]. Reaction R04355 (fabB, MNO13_15900, fabF, MNO13_15885), as in step 1 of module M00083.
- Alternative to steps 3-4: Acetyl-CoA + Malonyl-[acyl-carrier protein] => Acetoacetyl-[acp]. Acetyl-CoA + Malonyl-[acyl-carrier protein] <=> Acetoacetyl-[acp] + CoA + CO2 (R10707, EC 2.3.1.180). Catalysed by 3-oxoacyl-[acyl-carrier-protein] synthase III: MNO13_15560, MNO13_17475.

Further reactions
- Hexadecanoic acid => Palmitoyl-CoA. ATP + Hexadecanoic acid + CoA <=> AMP + Palmitoyl-CoA + Diphosphate (R01280, EC 6.2.1.3). Catalysed by long-chain-fatty-acid---CoA ligase: fadD (MNO13_11055).
- Hexadecanoyl-[acp] => 3-Oxostearoyl-[acp]. Hexadecanoyl-[acp] + Malonyl-[acyl-carrier protein] <=> 3-Oxostearoyl-[acp] + Acyl-carrier protein + CO2 (R07762, EC 2.3.1.179, 2.3.1.41). Catalysed by 3-oxoacyl-[acyl-carrier-protein] synthase I: fabB, MNO13_15900; 3-oxoacyl-[acyl-carrier-protein] synthase II: fabF, MNO13_15885.
- 3-Oxostearoyl-[acp] => (3R)-3-Hydroxyoctadecanoyl-[acyl-carrier protein]. 3-Oxostearoyl-[acp] + NADPH + H+ <=> (3R)-3-Hydroxyoctadecanoyl-[acyl-carrier protein] + NADP+ (R07763, EC 1.1.1.100). Catalysed by 3-oxoacyl-[acyl-carrier protein] reductase: MNO13_06510, fabG, MNO13_15890.
- (3R)-3-Hydroxyoctadecanoyl-[acyl-carrier protein] => (2E)-Octadecenoyl-[acp]. (3R)-3-Hydroxyoctadecanoyl-[acyl-carrier protein] <=> (2E)-Octadecenoyl-[acp] + H2O (R07764, EC 2.3.1.-, 4.2.1.-). Catalysed by 3-hydroxyacyl-[acyl-carrier-protein] dehydratase: fabZ.
- (2E)-Octadecenoyl-[acp] => Octadecanoyl-[acyl-carrier protein]. (2E)-Octadecenoyl-[acp] + NADH + H+ <=> Octadecanoyl-[acyl-carrier protein] + NAD+ (R07765, EC 1.3.1.9). Catalysed by enoyl-[acyl-carrier protein] reductase I: fabI.

Modules complete in this genome
- beta-Oxidation, acyl-CoA synthesis (M00086)
- Fatty acid biosynthesis, initiation (M00082)
- Fatty acid biosynthesis, elongation (M00083)
- beta-Oxidation (M00087)
